Protein degradation in Homo sapiens
Subsystem of blankName (saracardoso/Metabolic_Models), a genome-scale metabolic model of Homo sapiens. It holds 35 reactions and 21 genes.

1. MAR05258
   albumin + 608 ATP + 1216 H2O -> 608 ADP + 63 alanine + 27 arginine + 17 asparagine + 36 aspartate + 35 cysteine + 62 glutamate + 20 glutamine + 13 glycine + 619 H+ + 16 histidine + 9 isoleucine + 64 leucine + 60 lysine + 7 methionine + 35 phenylalanine + 608 Pi + 24 proline + 28 serine + 29 threonine + 2 tryptophan + 19 tyrosine + 43 valine  (cytosol)
   Genes: ALB Closed in the default model.

2. MAR05259
   albumin [lysosome] + 608 ATP [lysosome] + 1216 H2O [lysosome] -> 608 ADP [lysosome] + 63 alanine [lysosome] + 27 arginine [lysosome] + 17 asparagine [lysosome] + 36 aspartate [lysosome] + 35 cysteine [lysosome] + 62 glutamate [lysosome] + 20 glutamine [lysosome] + 13 glycine [lysosome] + 619 H+ [cytosol] + 16 histidine [lysosome] + 9 isoleucine [lysosome] + 64 leucine [lysosome] + 60 lysine [lysosome] + 7 methionine [lysosome] + 35 phenylalanine [lysosome] + 608 Pi [lysosome] + 24 proline [lysosome] + 28 serine [lysosome] + 29 threonine [lysosome] + 2 tryptophan [lysosome] + 19 tyrosine [lysosome] + 43 valine [lysosome]
   Genes: CTSA or CTSG or LGMN or CTSZ or CTSH or CTSC or CTSD or NAPSA or CTSL or CTSV or CTSK or CTSS or CTSB or TPP1 or CTSW or CTSF or CTSE or CTSO Closed in the default model.

3. MAR05260
   antichymotrypsin + 422 ATP + 844 H2O -> 422 ADP + 34 alanine + 16 arginine + 19 asparagine + 25 aspartate + 3 cysteine + 29 glutamate + 17 glutamine + 16 glycine + 434 H+ + 9 histidine + 20 isoleucine + 59 leucine + 26 lysine + 14 methionine + 25 phenylalanine + 422 Pi + 16 proline + 30 serine + 29 threonine + 3 tryptophan + 9 tyrosine + 24 valine  (cytosol) Closed in the default model.

4. MAR05261
   antichymotrypsin + 422 ATP + 844 H2O -> 422 ADP + 34 alanine + 16 arginine + 19 asparagine + 25 aspartate + 3 cysteine + 29 glutamate + 17 glutamine + 16 glycine + 434 H+ + 9 histidine + 20 isoleucine + 59 leucine + 26 lysine + 14 methionine + 25 phenylalanine + 422 Pi + 16 proline + 30 serine + 29 threonine + 3 tryptophan + 9 tyrosine + 24 valine  (lysosome)
   Genes: CTSA or CTSG or LGMN or CTSZ or CTSH or CTSC or CTSD or NAPSA or CTSL or CTSV or CTSK or CTSS or CTSB or TPP1 or CTSW or CTSF or CTSE or CTSO Closed in the default model.

5. MAR05262
   antitrypsin + 417 ATP + 834 H2O -> 417 ADP + 26 alanine + 7 arginine + 19 asparagine + 24 aspartate + 3 cysteine + 32 glutamate + 18 glutamine + 24 glycine + 432 H+ + 13 histidine + 20 isoleucine + 51 leucine + 34 lysine + 10 methionine + 27 phenylalanine + 417 Pi + 19 proline + 25 serine + 30 threonine + 3 tryptophan + 6 tyrosine + 27 valine  (cytosol) Closed in the default model.

6. MAR05263
   antitrypsin + 417 ATP + 834 H2O -> 417 ADP + 26 alanine + 7 arginine + 19 asparagine + 24 aspartate + 3 cysteine + 32 glutamate + 18 glutamine + 24 glycine + 432 H+ + 13 histidine + 20 isoleucine + 51 leucine + 34 lysine + 10 methionine + 27 phenylalanine + 417 Pi + 19 proline + 25 serine + 30 threonine + 3 tryptophan + 6 tyrosine + 27 valine  (lysosome)
   Genes: CTSA or CTSG or LGMN or CTSZ or CTSH or CTSC or CTSD or NAPSA or CTSL or CTSV or CTSK or CTSS or CTSB or TPP1 or CTSW or CTSF or CTSE or CTSO Closed in the default model.

7. MAR05264
   apoB100 + 4560 ATP + 9120 H2O -> 4560 ADP + 275 alanine + 150 arginine + 247 asparagine + 233 aspartate + 25 cysteine + 298 glutamate + 230 glutamine + 207 glycine + 4584 H+ + 115 histidine + 285 isoleucine + 533 leucine + 357 lysine + 79 methionine + 224 phenylalanine + 4560 Pi + 171 proline + 392 serine + 300 threonine + 37 tryptophan + 151 tyrosine + 252 valine  (cytosol) Closed in the default model.

8. MAR05265
   apoB100 + 4560 ATP + 9120 H2O -> 4560 ADP + 275 alanine + 150 arginine + 247 asparagine + 233 aspartate + 25 cysteine + 298 glutamate + 230 glutamine + 207 glycine + 4584 H+ + 115 histidine + 285 isoleucine + 533 leucine + 357 lysine + 79 methionine + 224 phenylalanine + 4560 Pi + 171 proline + 392 serine + 300 threonine + 37 tryptophan + 151 tyrosine + 252 valine  (lysosome)
   Genes: CTSA or CTSG or LGMN or CTSZ or CTSH or CTSC or CTSD or NAPSA or CTSL or CTSV or CTSK or CTSS or CTSB or TPP1 or CTSW or CTSF or CTSE or CTSO

9. MAR05266
   apo-[ACP] + 123 ATP + 246 H2O -> 123 ADP + 11 alanine + 9 arginine + asparagine + 8 aspartate + 2 cysteine + 5 glutamate + 7 glutamine + 6 glycine + 123 H+ + histidine + 4 isoleucine + 20 leucine + 4 lysine + 5 methionine + 3 phenylalanine + 123 Pi + 9 proline + 8 serine + 6 threonine + 4 tyrosine + 11 valine  (cytosol) Closed in the default model.

10. MAR05267
   86 ATP + 172 H2O + mitoApo-[ACP] -> 86 ADP + 3 alanine + arginine + asparagine + 13 aspartate + cysteine + 9 glutamate + 3 glutamine + 3 glycine + 100 H+ + histidine + 8 isoleucine + 10 leucine + 7 lysine + 5 methionine + 3 phenylalanine + 86 Pi + 5 proline + 3 serine + threonine + 4 tyrosine + 6 valine  (mitochondria) Closed in the default model.

11. MAR05268
   apoC1 + 82 ATP + 164 H2O -> 82 ADP + 5 alanine + 4 arginine + asparagine + 4 aspartate + 8 glutamate + 3 glutamine + 3 glycine + 81 H+ + 4 isoleucine + 12 leucine + 9 lysine + 2 methionine + 4 phenylalanine + 82 Pi + 4 proline + 9 serine + 3 threonine + tryptophan + 7 valine  (cytosol) Closed in the default model.

12. MAR05269
   apoC2 + 100 ATP + 200 H2O -> 100 ADP + 7 alanine + 2 arginine + asparagine + 4 aspartate + 8 glutamate + 8 glutamine + 5 glycine + 104 H+ + isoleucine + 15 leucine + 6 lysine + 3 methionine + 4 phenylalanine + 100 Pi + 5 proline + 9 serine + 10 threonine + tryptophan + 5 tyrosine + 7 valine  (cytosol) Closed in the default model.

13. MAR05270
   apoC3 + 98 ATP + 196 H2O -> 98 ADP + 15 alanine + 4 arginine + 7 aspartate + 5 glutamate + 6 glutamine + 3 glycine + 100 H+ + histidine + 11 leucine + 6 lysine + 3 methionine + 4 phenylalanine + 98 Pi + 3 proline + 12 serine + 5 threonine + 3 tryptophan + 2 tyrosine + 9 valine  (cytosol) Closed in the default model.

14. MAR05271
   2673 ATP + fibrinogen + 5346 H2O -> 2673 ADP + 134 alanine + 134 arginine + 138 asparagine + 176 aspartate + 48 cysteine + 186 glutamate + 110 glutamine + 262 glycine + 2747 H+ + 62 histidine + 104 isoleucine + 166 leucine + 154 lysine + 48 methionine + 98 phenylalanine + 2673 Pi + 114 proline + 278 serine + 182 threonine + 60 tryptophan + 98 tyrosine + 122 valine  (cytosol) Closed in the default model.

15. MAR05272
   2673 ATP + fibrinogen + 5346 H2O -> 2673 ADP + 134 alanine + 134 arginine + 138 asparagine + 176 aspartate + 48 cysteine + 186 glutamate + 110 glutamine + 262 glycine + 2747 H+ + 62 histidine + 104 isoleucine + 166 leucine + 154 lysine + 48 methionine + 98 phenylalanine + 2673 Pi + 114 proline + 278 serine + 182 threonine + 60 tryptophan + 98 tyrosine + 122 valine  (lysosome)
   Genes: CTSA or CTSG or LGMN or CTSZ or CTSH or CTSC or CTSD or NAPSA or CTSL or CTSV or CTSK or CTSS or CTSB or TPP1 or CTSW or CTSF or CTSE or CTSO Closed in the default model.

16. MAR05273
   405 ATP + 810 H2O + haptoglobin -> 405 ADP + 30 alanine + 9 arginine + 21 asparagine + 25 aspartate + 12 cysteine + 25 glutamate + 17 glutamine + 31 glycine + 411 H+ + 13 histidine + 18 isoleucine + 31 leucine + 35 lysine + 5 methionine + 8 phenylalanine + 405 Pi + 21 proline + 18 serine + 22 threonine + 8 tryptophan + 21 tyrosine + 36 valine  (cytosol) Closed in the default model.

17. MAR05274
   405 ATP + 810 H2O + haptoglobin -> 405 ADP + 30 alanine + 9 arginine + 21 asparagine + 25 aspartate + 12 cysteine + 25 glutamate + 17 glutamine + 31 glycine + 411 H+ + 13 histidine + 18 isoleucine + 31 leucine + 35 lysine + 5 methionine + 8 phenylalanine + 405 Pi + 21 proline + 18 serine + 22 threonine + 8 tryptophan + 21 tyrosine + 36 valine  (lysosome)
   Genes: CTSA or CTSG or LGMN or CTSZ or CTSH or CTSC or CTSD or NAPSA or CTSL or CTSV or CTSK or CTSS or CTSB or TPP1 or CTSW or CTSF or CTSE or CTSO Closed in the default model.

18. MAR05275
   809 ATP + 1618 H2O + plasminogen -> 809 ADP + 37 alanine + 42 arginine + 40 asparagine + 36 aspartate + 48 cysteine + 56 glutamate + 31 glutamine + 62 glycine + 810 H+ + 24 histidine + 22 isoleucine + 48 leucine + 49 lysine + 11 methionine + 21 phenylalanine + 809 Pi + 69 proline + 56 serine + 61 threonine + 19 tryptophan + 30 tyrosine + 48 valine  (cytosol) Closed in the default model.

19. MAR05276
   809 ATP + 1618 H2O + plasminogen -> 809 ADP + 37 alanine + 42 arginine + 40 asparagine + 36 aspartate + 48 cysteine + 56 glutamate + 31 glutamine + 62 glycine + 810 H+ + 24 histidine + 22 isoleucine + 48 leucine + 49 lysine + 11 methionine + 21 phenylalanine + 809 Pi + 69 proline + 56 serine + 61 threonine + 19 tryptophan + 30 tyrosine + 48 valine  (lysosome)
   Genes: CTSA or CTSG or LGMN or CTSZ or CTSH or CTSC or CTSD or NAPSA or CTSL or CTSV or CTSK or CTSS or CTSB or TPP1 or CTSW or CTSF or CTSE or CTSO Closed in the default model.

20. MAR05277
   621 ATP + 1242 H2O + prothrombin -> 621 ADP + 42 alanine + 44 arginine + 25 asparagine + 35 aspartate + 26 cysteine + 51 glutamate + 26 glutamine + 49 glycine + 634 H+ + 13 histidine + 22 isoleucine + 51 leucine + 29 lysine + 9 methionine + 21 phenylalanine + 621 Pi + 33 proline + 38 serine + 36 threonine + 14 tryptophan + 21 tyrosine + 37 valine  (cytosol) Closed in the default model.

21. MAR05278
   621 ATP + 1242 H2O + prothrombin -> 621 ADP + 42 alanine + 44 arginine + 25 asparagine + 35 aspartate + 26 cysteine + 51 glutamate + 26 glutamine + 49 glycine + 634 H+ + 13 histidine + 22 isoleucine + 51 leucine + 29 lysine + 9 methionine + 21 phenylalanine + 621 Pi + 33 proline + 38 serine + 36 threonine + 14 tryptophan + 21 tyrosine + 37 valine  (lysosome)
   Genes: CTSA or CTSG or LGMN or CTSZ or CTSH or CTSC or CTSD or NAPSA or CTSL or CTSV or CTSK or CTSS or CTSB or TPP1 or CTSW or CTSF or CTSE or CTSO Closed in the default model.

22. MAR05279
   MAM00186c + 697 ATP + 1394 H2O -> 697 ADP + 61 alanine + 27 arginine + 34 asparagine + 45 aspartate + 40 cysteine + 42 glutamate + 17 glutamine + 52 glycine + 699 H+ + 19 histidine + 15 isoleucine + 65 leucine + 58 lysine + 10 methionine + 28 phenylalanine + 697 Pi + 32 proline + 41 serine + 30 threonine + 8 tryptophan + 26 tyrosine + 48 valine  (cytosol) Closed in the default model.

23. MAR05280
   MAM00186l + 697 ATP + 1394 H2O -> 697 ADP + 61 alanine + 27 arginine + 34 asparagine + 45 aspartate + 40 cysteine + 42 glutamate + 17 glutamine + 52 glycine + 699 H+ + 19 histidine + 15 isoleucine + 65 leucine + 58 lysine + 10 methionine + 28 phenylalanine + 697 Pi + 32 proline + 41 serine + 30 threonine + 8 tryptophan + 26 tyrosine + 48 valine  (lysosome)
   Genes: CTSA or CTSG or LGMN or CTSZ or CTSH or CTSC or CTSD or NAPSA or CTSL or CTSV or CTSK or CTSS or CTSB or TPP1 or CTSW or CTSF or CTSE or CTSO Closed in the default model.

24. MAR05281
   apoE + 316 ATP + 632 H2O -> 316 ADP + 39 alanine + 34 arginine + asparagine + 11 aspartate + 2 cysteine + 40 glutamate + 32 glutamine + 18 glycine + 320 H+ + 2 histidine + 2 isoleucine + 41 leucine + 13 lysine + 8 methionine + 4 phenylalanine + 316 Pi + 8 proline + 14 serine + 12 threonine + 8 tryptophan + 4 tyrosine + 24 valine  (cytosol) Closed in the default model.

25. MAR05282
   apoE + 316 ATP + 632 H2O -> 316 ADP + 39 alanine + 34 arginine + asparagine + 11 aspartate + 2 cysteine + 40 glutamate + 32 glutamine + 18 glycine + 320 H+ + 2 histidine + 2 isoleucine + 41 leucine + 13 lysine + 8 methionine + 4 phenylalanine + 316 Pi + 8 proline + 14 serine + 12 threonine + 8 tryptophan + 4 tyrosine + 24 valine  (lysosome)
   Genes: CTSA or CTSG or LGMN or CTSZ or CTSH or CTSC or CTSD or NAPSA or CTSL or CTSV or CTSK or CTSS or CTSB or TPP1 or CTSW or CTSF or CTSE or CTSO

26. MAR05283
   apoA1 + 266 ATP + 532 H2O -> 266 ADP + 23 alanine + 17 arginine + 5 asparagine + 16 aspartate + 30 glutamate + 19 glutamine + 11 glycine + 273 H+ + 6 histidine + 41 leucine + 22 lysine + 4 methionine + 8 phenylalanine + 266 Pi + 10 proline + 16 serine + 12 threonine + 5 tryptophan + 7 tyrosine + 15 valine  (cytosol) Closed in the default model.

27. MAR05284
   apoA1 + 266 ATP + 532 H2O -> 266 ADP + 23 alanine + 17 arginine + 5 asparagine + 16 aspartate + 30 glutamate + 19 glutamine + 11 glycine + 273 H+ + 6 histidine + 41 leucine + 22 lysine + 4 methionine + 8 phenylalanine + 266 Pi + 10 proline + 16 serine + 12 threonine + 5 tryptophan + 7 tyrosine + 15 valine  (lysosome)
   Genes: CTSA or CTSG or LGMN or CTSZ or CTSH or CTSC or CTSD or NAPSA or CTSL or CTSV or CTSK or CTSS or CTSB or TPP1 or CTSW or CTSF or CTSE or CTSO Closed in the default model.

28. MAR05285
   284 ATP + 568 H2O + STAR -> 284 ADP + 21 alanine + 20 arginine + 11 asparagine + 10 aspartate + 5 cysteine + 22 glutamate + 17 glutamine + 21 glycine + 277 H+ + 6 histidine + 10 isoleucine + 31 leucine + 19 lysine + 12 methionine + 6 phenylalanine + 284 Pi + 12 proline + 20 serine + 12 threonine + 5 tryptophan + 4 tyrosine + 21 valine  (lysosome)
   Genes: CTSA or CTSG or LGMN or CTSZ or CTSH or CTSC or CTSD or NAPSA or CTSL or CTSV or CTSK or CTSS or CTSB or TPP1 or CTSW or CTSF or CTSE or CTSO Closed in the default model.

29. MAR05286
   192 ATP + GM2A + 384 H2O -> 192 ADP + 10 alanine + 4 arginine + 3 asparagine + 9 aspartate + 8 cysteine + 11 glutamate + 4 glutamine + 13 glycine + 197 H+ + 3 histidine + 12 isoleucine + 28 leucine + 11 lysine + 4 methionine + 5 phenylalanine + 192 Pi + 19 proline + 20 serine + 10 threonine + 3 tryptophan + 4 tyrosine + 12 valine  (lysosome)
   Genes: CTSA or CTSG or LGMN or CTSZ or CTSH or CTSC or CTSD or NAPSA or CTSL or CTSV or CTSK or CTSS or CTSB or TPP1 or CTSW or CTSF or CTSE or CTSO Closed in the default model.

30. MAR05287
   apocytochrome-C + 324 ATP + 648 H2O -> 324 ADP + 38 alanine + 23 arginine + 5 asparagine + 14 aspartate + 6 cysteine + 15 glutamate + 7 glutamine + 28 glycine + 316 H+ + 10 histidine + 6 isoleucine + 37 leucine + 14 lysine + 14 methionine + 10 phenylalanine + 324 Pi + 26 proline + 25 serine + 10 threonine + 3 tryptophan + 14 tyrosine + 20 valine  (lysosome)
   Genes: CTSA or CTSG or LGMN or CTSZ or CTSH or CTSC or CTSD or NAPSA or CTSL or CTSV or CTSK or CTSS or CTSB or TPP1 or CTSW or CTSF or CTSE or CTSO Closed in the default model.

31. MAR05288, EC 4.2.1.134
   349 ATP + glycogenin + 698 H2O -> 349 ADP + 22 alanine + 12 arginine + 12 asparagine + 26 aspartate + 6 cysteine + 15 glutamate + 14 glutamine + 18 glycine + 360 H+ + 9 histidine + 12 isoleucine + 39 leucine + 18 lysine + 8 methionine + 20 phenylalanine + 349 Pi + 15 proline + 31 serine + 25 threonine + 7 tryptophan + 13 tyrosine + 28 valine  (cytosol)
   Genes: HACD1 or HACD2
   Evidence: PMID 10395894, 10721716, 15489334, 8602861, 8661012 Closed in the default model.

32. MAR05290
   apoB48 + 4562 ATP + 9124 H2O -> 4562 ADP + 276 alanine + 150 arginine + 245 asparagine + 234 aspartate + 24 cysteine + 297 glutamate + 231 glutamine + 207 glycine + 4587 H+ + 114 histidine + 287 isoleucine + 536 leucine + 356 lysine + 79 methionine + 224 phenylalanine + 4562 Pi + 171 proline + 393 serine + 299 threonine + 37 tryptophan + 153 tyrosine + 250 valine  (lysosome)
   Genes: CTSA or CTSG or LGMN or CTSZ or CTSH or CTSC or CTSD or NAPSA or CTSL or CTSV or CTSK or CTSS or CTSB or TPP1 or CTSW or CTSF or CTSE or CTSO

33. MAR05291
   474 ATP + 948 H2O + LPL -> 474 ADP + 34 alanine + 22 arginine + 20 asparagine + 22 aspartate + 10 cysteine + 31 glutamate + 13 glutamine + 32 glycine + 470 H+ + 16 histidine + 25 isoleucine + 38 leucine + 35 lysine + 7 methionine + 21 phenylalanine + 474 Pi + 20 proline + 43 serine + 25 threonine + 9 tryptophan + 17 tyrosine + 35 valine  (lysosome) Closed in the default model.

34. MAR09817
   104 ATP + 208 H2O + thioredoxin -> 104 ADP + 8 alanine + 3 asparagine + 7 aspartate + 5 cysteine + 10 glutamate + 5 glutamine + 5 glycine + 109 H+ + histidine + 4 isoleucine + 6 leucine + 12 lysine + 3 methionine + 9 phenylalanine + 104 Pi + 3 proline + 7 serine + 4 threonine + tryptophan + tyrosine + 11 valine  (cytosol) Closed in the default model.

35. MAR09818
   165 ATP + 330 H2O + mitothioredoxin -> 165 ADP + 11 alanine + 9 arginine + 4 asparagine + 12 aspartate + 3 cysteine + 6 glutamate + 10 glutamine + 10 glycine + 163 H+ + 3 histidine + 9 isoleucine + 15 leucine + 11 lysine + 4 methionine + 6 phenylalanine + 165 Pi + 12 proline + 8 serine + 12 threonine + 2 tryptophan + 2 tyrosine + 17 valine  (cytosol) Closed in the default model.

Genes: ALB, CTSA, CTSG, LGMN, CTSZ, CTSH, CTSC, CTSD, NAPSA, CTSL, CTSV, CTSK, CTSS, CTSB, TPP1, CTSW, CTSF, CTSE, CTSO, HACD1, HACD2